2015_04_16_model (marichards/methanococcus): Folate biosynthesis
Organism: an organism or community that the file does not name
8 reactions and 4 genes.
The model file names no subsystems; reactions are grouped by the subsystem or pathway that their identifiers have in BiGG, VMH, KEGG or MetaCyc, so a group may be only a fragment of its pathway.

- H2O + GTP => Formamidopyrimidine_nucleoside_triphosphate in the cytosol. GTP 7,8-8,9-dihydrolase (EC 3.5.4.16), encoded by mmp0034.
- H2O + Formamidopyrimidine_nucleoside_triphosphate <=> H + 2_5-Diaminopyrimidine_nucleoside_triphosphate + Formate in the cytosol. Formamidopyrimidine nucleoside triphosphate 7,8-8,9-dihydrolase (EC 3.5.4.16), encoded by mmp0034.
- 2_5-Diaminopyrimidine_nucleoside_triphosphate <=> 2_5-Diamino-6-5'-triphosphoryl-3'_4'-trihydroxy-2'-oxopentyl-_amino-4-oxopyrimidine in the cytosol. GTP 7,8-8,9-dihydrolase (EC 3.5.4.16, 6.-.-.-), encoded by mmp0034.
- 2_5-Diamino-6-5'-triphosphoryl-3'_4'-trihydroxy-2'-oxopentyl-_amino-4-oxopyrimidine => H2O + 7_8-Dihydroneopterin_3'-triphosphate in the cytosol. 2-Amino-4-hydroxy-6-(erythro-1,2,3-trihydroxypropyl) (EC 3.5.4.16), encoded by mmp0034.
- L-Glutamine + Chorismate <=> L-Glutamate + ADC in the cytosol. chorismate:L-glutamine aminotransferase (EC 2.6.1.85), encoded by mmp1005.
- H2O + Dihydroneopterin_phosphate <=> H + Phosphate + Dihydroneopterin in the cytosol. Dihydroneopterin monophosphate dephosphorylase (EC 3.6.1.-), no gene assigned.
- Dihydroneopterin <=> 6-hydroxymethyl_dihydropterin + Glycolaldehyde in the cytosol. Dihydroneopterin aldolase (EC 4.1.2.25), encoded by mmp0243.
- ATP + 6-hydroxymethyl_dihydropterin <=> AMP + 2-Amino-4-hydroxy-6-hydroxymethyl-7-8-dihydropteridinediphosphate in the cytosol. ATP:2-amino-4-hydroxy-6-hydroxymethyl-7,8-dihydropteridine (EC 2.7.6.3), encoded by mmp0579.

Genes: mmp0034, mmp1005, mmp0243, mmp0579